NT5052 (franciscozorrilla/melanie_screen_GEMs): TCA cycle
Organism: an organism or community that the file does not name
3 reactions and 6 genes.
The model file names no subsystems; reactions are grouped by the subsystem or pathway that their identifiers have in BiGG, VMH, KEGG or MetaCyc, so a group may be only a fragment of its pathway.

- 2-Oxoglutarate + CoA + H+ + Oxidized ferredoxin => CO2 + Succinyl-CoA + Reduced ferredoxin in the cytosol. 2-oxoglutarate synthase (rev) (EC 1.2.7.3), no gene assigned.
- ATP + Bicarbonate + Pyruvate => ADP + H+ + Oxaloacetate + Phosphate in the cytosol. Pyruvate carboxylase (EC 6.4.1.1), encoded by NZ_JADNLF010000006_1_147 or NZ_JADNLF010000009_1_91 or NZ_JADNLF010000009_1_92 or (NZ_JADNLF010000008_1_61 and NZ_JADNLF010000009_1_92).
- NAD+ + Dihydrolipoamide => H+ + NADH + Lipoamide in the cytosol. Pyruvate dehydrogenase (dihydrolipoamide dehydrogenase) reversible (EC 1.8.1.4), encoded by NZ_JADNLF010000001_1_90 or NZ_JADNLF010000010_1_62.